A KEGG organism pathway
Organism: Mesorhizobium sp. AR10 (Prokaryotes > Bacteria > Alphaproteobacteria > Mesorhizobium)
Genes are placed on KEGG's reference pathway by orthology. The organism may not use every step.
Only part of this genome's gene assignments is listed here.

Reactions:
Acetyl-CoA <=> Acetoacetyl-CoA. 2 Acetyl-CoA <=> CoA + Acetoacetyl-CoA (R00238, EC 2.3.1.9). Catalysed by acetyl-CoA C-acetyltransferase: LHFGNBLO_000236.
Acetoacetate <=> (R)-3-Hydroxybutanoate. (R)-3-Hydroxybutanoate + NAD+ <=> Acetoacetate + NADH + H+ (R01361, EC 1.1.1.30). Catalysed by 3-hydroxybutyrate dehydrogenase: LHFGNBLO_004429.
Succinate <=> Fumarate. Quinone + Succinate <=> Hydroquinone + Fumarate (R02164, EC 1.3.5.1). Catalysed by succinate dehydrogenase flavoprotein subunit: sdhA (LHFGNBLO_001172); succinate dehydrogenase cytochrome b subunit: sdhC (LHFGNBLO_001170); succinate dehydrogenase membrane anchor subunit: sdhD (LHFGNBLO_001171).
Pyruvate => (S)-2-Acetolactate. (S)-2-Acetolactate + CO2 <=> 2 Pyruvate (R00226, EC 2.2.1.6). Catalysed by acetolactate synthase I/II/III large subunit: LHFGNBLO_003093; acetolactate synthase I/III small subunit: ilvN (LHFGNBLO_003223).
(R)-Acetoin <=> (R,R)-Butane-2,3-diol. (R,R)-Butane-2,3-diol + NAD+ <=> (R)-Acetoin + NADH + H+ (R02946, EC 1.1.1.4). Catalysed by meso-butanediol dehydrogenase / (S,S)-butanediol dehydrogenase / diacetyl reductase: LHFGNBLO_005531.
Diacetyl => (R)-Acetoin. (R)-Acetoin + NAD+ <=> Diacetyl + NADH + H+ (R02855, EC 1.1.1.303). Catalysed by meso-butanediol dehydrogenase / (S,S)-butanediol dehydrogenase / diacetyl reductase: LHFGNBLO_005531.
Diacetyl => (S)-Acetoin. Diacetyl + NADH + H+ <=> (S)-Acetoin + NAD+ (R09078, EC 1.1.1.304). Catalysed by meso-butanediol dehydrogenase / (S,S)-butanediol dehydrogenase / diacetyl reductase: LHFGNBLO_005531.
(S)-Acetoin <=> (S,S)-Butane-2,3-diol. (S,S)-Butane-2,3-diol + NAD+ <=> (S)-Acetoin + NADH + H+ (R03707, EC 1.1.1.76). Catalysed by meso-butanediol dehydrogenase / (S,S)-butanediol dehydrogenase / diacetyl reductase: LHFGNBLO_005531.
Crotonoyl-CoA <=> (S)-3-Hydroxybutanoyl-CoA. (S)-3-Hydroxybutanoyl-CoA <=> Crotonoyl-CoA + H2O (R03026, EC 4.2.1.17). Catalysed by enoyl-CoA hydratase: LHFGNBLO_000270; 3-hydroxyacyl-CoA dehydrogenase / enoyl-CoA hydratase / 3-hydroxybutyryl-CoA epimerase: LHFGNBLO_000235.
(S)-3-Hydroxybutanoyl-CoA <=> Acetoacetyl-CoA. (S)-3-Hydroxybutanoyl-CoA + NAD+ <=> Acetoacetyl-CoA + NADH + H+ (R01975, EC 1.1.1.35). Catalysed by 3-hydroxyacyl-CoA dehydrogenase / enoyl-CoA hydratase / 3-hydroxybutyryl-CoA epimerase: LHFGNBLO_000235; 3-hydroxyacyl-CoA dehydrogenase: LHFGNBLO_001224.
(S)-3-Hydroxybutanoyl-CoA <=> (R)-3-Hydroxybutanoyl-CoA (R03276, EC 5.1.2.3). Catalysed by 3-hydroxyacyl-CoA dehydrogenase / enoyl-CoA hydratase / 3-hydroxybutyryl-CoA epimerase: LHFGNBLO_000235.
Maleic acid <=> Fumarate (R01087, EC 5.2.1.1). Catalysed by maleate isomerase: LHFGNBLO_001012.
meso-2,3-Butanediol <=> (R)-Acetoin. meso-2,3-Butanediol + NAD+ <=> (R)-Acetoin + NADH + H+ (R10505, EC 1.1.1.-). Catalysed by meso-butanediol dehydrogenase / (S,S)-butanediol dehydrogenase / diacetyl reductase: LHFGNBLO_005531.

The pathway described above: Butanoate metabolism - Mesorhizobium sp. AR10
KEGG pathway mesu00650
Class: Metabolism > Carbohydrate metabolism
